One subsystem of Marino_base (Unsaif/metabolic_modelling_advancements), a genome-scale metabolic model of an organism or community that the file does not name: 3 reactions and 3 genes.
The model file names no subsystems; reactions are grouped by the subsystem or pathway that their identifiers have in BiGG, VMH, KEGG or MetaCyc, so a group may be only a fragment of its pathway.

1. Aldehyde dehydrogenase  formaldehyde  NAD, EC 1.2.1.46
   Formaldehyde + H2O + Nicotinamide adenine dinucleotide → Formate + 2 H+ + Nicotinamide adenine dinucleotide - reduced  (cytosol)
   Genes: WP_014579063.1 or WP_041645086.1

2. MYCTR
   Nicotinamide adenine dinucleotide phosphate + 2 Mycothiol (reduced) ⇌ H+ + Nicotinamide adenine dinucleotide phosphate - reduced + Mycothiol (oxidized - dimer)  (cytosol)
   Genes: WP_014578459.1

3. MYCTR2
   Oxidized glutathione + 2 Mycothiol (reduced) ⇌ 2 Reduced glutathione + Mycothiol (oxidized - dimer)  (cytosol)
   Genes: WP_014578459.1

Genes: WP_014579063.1, WP_041645086.1, WP_014578459.1

Subsystem: Redox Metabolism